De Novo Triacylglycerol Biosynthesis TG(16:0/20:1(11Z)/14:1(9Z)) (PW134427)

Organism: Mus musculus
Category: Metabolic
Propagated by homology from PW018732

Description:
A triglyceride (TG, triacylglycerol, TAG, or triacylglyceride) is an ester derived from glycerol and three fatty acids. Triglycerides are the main constituents of body fat in humans and other animals, as well as vegetable fat. They are also present in the blood to enable the bidirectional transference of adipose fat and blood glucose from the liver, and are a major component of human skin oils. (Wikipedia) De novo biosynthesis of triglycerides is also known as the phosphatidic acid pathway, and it is mainly associated with the liver and adipose tissue. All membrane-localized enzymes are coloured dark green in the image. First, dihydroxyacetone phosphate (or glycerone phosphate) from glycolysis is used by the cytosolic enzyme glycerol-3-phosphate dehydrogenase [NAD(+)] to synthesize sn-glycerol 3-phosphate. Second, the mitochondrial outer membrane enzyme glycerol-3-phosphate acyltransferase esterifies an acyl-group to the sn-1 position of sn-glycerol 3-phosphate to form 1-acyl-sn-glycerol 3-phosphate (lysophosphatidic acid or LPA). The next three steps are localized to the endoplasmic reticulum membrane. The enzyme 1-acyl-sn-glycerol-3-phosphate acyltransferase converts LPA into phosphatidic acid (1,2-diacyl-sn-glycerol 3-phosphate) by esterifying an acyl-group to the sn-2 position of the glycerol backbone. Next, magnesium-dependent phosphatidate phosphatase catalyzes the conversion of phosphatidic acid into diacylglycerol. Last, the enzyme diacylglycerol O-acyltransferase synthesizes triacylglycerol from diacylglycerol and a fatty acyl-CoA.

Proteins:
Glycerol-3-phosphate dehydrogenase [NAD(+)], cytoplasmic (Gpd1, P13707)

Metabolites:
Coenzyme A; DG(16:0/20:1(11Z)/0:0); Dihydroxyacetone phosphate; Glycerol 3-phosphate; Gondoyl-CoA; Hydrogen Ion; LysoPA(16:0/0:0); Myristoleoyl-CoA; NAD; NADH; PA(16:0/20:1(11Z)); Phosphate; TG(16:0/20:1(11Z)/14:1(9Z)); Water

Reactions among these elements:
1. Dihydroxyacetone phosphate + NADH => Glycerol 3-phosphate + NAD; catalyst: Glycerol-3-phosphate dehydrogenase [NAD(+)], cytoplasmic (Gpd1)
2. LysoPA(16:0/0:0) + Gondoyl-CoA => Coenzyme A + PA(16:0/20:1(11Z)); catalyst: 1-Acyl-sn-glycerol-3-phosphate acyltransferase (Agpat2)
3. PA(16:0/20:1(11Z)) + Water => DG(16:0/20:1(11Z)/0:0) + Phosphate; catalyst: Phosphatidate phosphatase (Lpin1)
4. DG(16:0/20:1(11Z)/0:0) + Myristoleoyl-CoA => TG(16:0/20:1(11Z)/14:1(9Z)) + Coenzyme A; catalyst: Diacylglycerol O-acyltransferase